384638.0 (lanl/friendlyNets): Thiamine metabolism
Organism: [Bacteroides] pectinophilus
9 reactions and 7 genes.
The model file names no subsystems; reactions are grouped by the subsystem or pathway that their identifiers have in BiGG, VMH, KEGG or MetaCyc, so a group may be only a fragment of its pathway.

1. ATP:4-amino-5-hydroxymethyl-2-methylpyrimidine 5-phosphotransferase (rxn02484_c0), EC 2.7.1.49
   Toxopyrimidine + ATP → 4-Amino-5-phosphomethyl-2-methylpyrimidine + ADP + H+  (cytosol)
   Genes: UWN96667.1

2. ATP:4-amino-2-methyl-5-phosphomethylpyrimidine phosphotransferase (rxn03108_c0), EC 2.7.4.7
   ATP + H+ + 4-Amino-5-phosphomethyl-2-methylpyrimidine → ADP + 4-Amino-2-methyl-5-diphosphomethylpyrimidine  (cytosol)
   Genes: UWN96667.1

3. 2-methyl-4-amino-5-hydroxymethylpyrimidine-diphosphate:4-methyl-5-(2-phosphoethyl)-thiazole 2-methyl-4-aminopyridine-5-methenyltransferase (rxn02305_c0), EC 2.5.1.3
   4-Methyl-5--2-phosphoethyl-thiazole + 4-Amino-2-methyl-5-diphosphomethylpyrimidine → Thiamine phosphate + PPi  (cytosol)
   Genes: UWN96668.1

4. thiamine-phosphate diphosphorylase (rxn23042_c0), EC 2.5.1.3
   2 H+ + 4-Amino-2-methyl-5-diphosphomethylpyrimidine + 2-(2-Carboxy-4-methylthiazol-5-yl)ethyl phosphate → CO2 + PPi + Thiamine phosphate  (cytosol)
   Genes: UWN96668.1

5. thiC (gene name) (rxn20643_c0), EC 4.1.99.17
   S-Adenosyl-L-methionine + AIR ⇌ CO + 5'-Deoxyadenosine + Formate + L-Methionine + H+ + 4-Amino-5-phosphomethyl-2-methylpyrimidine  (cytosol)
   Genes: UWN96666.1

6. ATP:thiamine diphosphotransferase (rxn00440_c0), EC 2.7.6.2
   Thiamin + ATP → TPP + AMP + H+  (cytosol)
   Genes: UWN94542.1

7. 1-Deoxy-D-xylulose-5-phosphate pyruvate-lyase (carboxylating) (rxn03909_c0), EC 2.2.1.7
   Pyruvate + H+ + Glyceraldehyde3-phosphate → CO2 + 1-deoxy-D-xylulose5-phosphate  (cytosol)
   Genes: UWN94455.1

8. ATP:4-methyl-5-(2-hydroxyethyl)-thiazole 2-phosphotransferase (rxn03075_c0), EC 2.7.1.50
   4-Methyl-5--2-hydroxyethyl-thiazole + ATP → ADP + H+ + 4-Methyl-5--2-phosphoethyl-thiazole  (cytosol)
   Genes: UWN95308.1

9. 2-(2-carboxy-4-methylthiazol-5-yl)ethyl phosphate isomerase (rxn16823_c0), EC 5.3.99.10
   (2R,5Z)-4-methyl-5-[2-(phosphonatooxy)ethylidene]-2,5-dihydro-1,3-thiazole-2-carboxylate → 2-(2-Carboxy-4-methylthiazol-5-yl)ethyl phosphate  (cytosol)
   Genes: UWN95310.1